One subsystem of wasV1nowV2 (SystemsBioinformatics/cbmpy), a genome-scale metabolic model of Escherichia coli str. K-12 substr. MG1655: 9 reactions and 8 genes.
The model file names no subsystems; reactions are grouped by the subsystem or pathway that their identifiers have in BiGG, VMH, KEGG or MetaCyc, so a group may be only a fragment of its pathway.

- ATP + alpha-D-Ribose 5-phosphate <=> AMP + H+ + 5-Phospho-alpha-D-ribose 1-diphosphate in the cytosol. phosphoribosylpyrophosphate synthetase (EC 2.7.6.1), encoded by prs.
- ATP + 5-Phospho-alpha-D-ribose 1-diphosphate => Diphosphate + 1-(5-Phosphoribosyl)-ATP in the cytosol. ATP phosphoribosyltransferase (EC 2.4.2.17), encoded by hisG.
- H2O + 1-(5-Phosphoribosyl)-ATP => H+ + Diphosphate + 1-(5-Phosphoribosyl)-AMP in the cytosol. phosphoribosyl-ATP pyrophosphatase (EC 3.6.1.31), encoded by hisI.
- H2O + 1-(5-Phosphoribosyl)-AMP => 1-(5-Phosphoribosyl)-5-[(5-phosphoribosylamino)methylideneamino]imidazole-4-carboxamide in the cytosol. phosphoribosyl-AMP cyclohydrolase (EC 3.5.4.19), encoded by hisI.
- L-Glutamine + 5-[(5-phospho-1-deoxyribulos-1-ylamino)methylideneamino]-1-(5-phosphoribosyl)imidazole-4-carboxamide => 5-Amino-1-(5-Phospho-D-ribosyl)imidazole-4-carboxamide + D-erythro-1-(Imidazol-4-yl)glycerol 3-phosphate + L-Glutamate + H+ in the cytosol. Imidazole-glycerol-3-phosphate synthase (EC 2.4.2.-, 4.1.3.-, 4.3.2.), encoded by hisH and hisF.
- D-erythro-1-(Imidazol-4-yl)glycerol 3-phosphate => H2O + 3-(Imidazol-4-yl)-2-oxopropyl phosphate in the cytosol. imidazoleglycerol-phosphate dehydratase (EC 4.2.1.19), encoded by hisB.
- L-Glutamate + 3-(Imidazol-4-yl)-2-oxopropyl phosphate => 2-Oxoglutarate + L-Histidinol phosphate in the cytosol. histidinol-phosphate transaminase (EC 2.6.1.9), encoded by hisC.
- H2O + L-Histidinol phosphate => L-Histidinol + Phosphate in the cytosol. histidinol-phosphatase (EC 3.1.3.15), encoded by hisB.
- H2O + L-Histidinol + 2 NAD+ => 3 H+ + L-Histidine + 2 NADH in the cytosol. histidinol dehydrogenase (EC 1.1.1.23), encoded by hisD.

Genes: prs, hisI, hisC, hisG, hisB, hisH, hisF, hisD

Subsystem: Histidine metabolism